One subsystem of blankName (saracardoso/Metabolic_Models), a genome-scale metabolic model of Homo sapiens: 29 reactions and 29 genes.

1. MAR04351, EC 5.3.1.6
   ribose-5-phosphate ⇌ ribulose-5-phosphate  (endoplasmic reticulum)
   Genes: RPIA
   Evidence: PMID 14690456, 14988808, 15234337, 2843500

2. MAR04354, EC 5.4.2.2, 5.4.2.7
   ribose-1-phosphate ⇌ ribose-5-phosphate  (cytosol)
   Genes: PGM1 or PGM2
   Evidence: PMID 14953458, 3023765, 5769188, 8050998

3. MAR04052, EC 2.7.6.1
   ATP + ribose-5-phosphate → AMP + H+ + PRPP  (cytosol)
   Genes: PRPS2 or PRPS1 or PRPS1L1
   Evidence: PMID 11101685, 7572345

4. MAR04350, EC 2.7.1.15
   ADP + H+ + ribose-5-phosphate ⇌ ATP + ribose  (cytosol)
   Genes: BABAM2 or RBKS
   Evidence: PMID 13295274, 17618002

5. MAR04841, EC 1.2.1.5
   H+ + NADH + ribose ⇌ NAD+ + ribitol  (cytosol)
   Genes: ALDH3B1 or ALDH3A1 or ALDH3B2 or ALDH1A3
   Evidence: PMID 15234337

6. MAR04352, EC 5.3.1.6
   ribose-5-phosphate ⇌ ribulose-5-phosphate  (cytosol)
   Genes: RPIA
   Evidence: PMID 14690456, 14988808, 15234337, 2843500

7. Ribulose 5-Phosphate 3-Epimerase, EC 5.1.3.1
   2 ribulose-5-phosphate ⇌ 2 D-xylulose-5-phosphate  (cytosol)
   Genes: RPE
   Evidence: PMID 4382012, 13575411

8. MAR04404, EC 2.2.1.1
   D-xylulose-5-phosphate + erythrose-4-phosphate ⇌ fructose-6-phosphate + GAP  (cytosol)
   Genes: TKTL1 or TKTL2 or TKT
   Evidence: PMID 234468, 2495942, 2843500, 3089282, 5141430, 7115375, 7154948, 9924800

9. MAR04565, EC 2.2.1.2
   GAP + sedoheptulose-7-phosphate ⇌ erythrose-4-phosphate + fructose-6-phosphate  (cytosol)
   Genes: TALDO1
   Evidence: PMID 8549825

10. MAR04398, EC 4.1.2.4
   2-deoxy-D-ribose-5-phosphate ⇌ acetaldehyde + GAP  (cytosol)
   Genes: DERA
   Evidence: PMID 4989681, 9226884

11. MAR04501, EC 2.2.1.1
   D-xylulose-5-phosphate + ribose-5-phosphate ⇌ GAP + sedoheptulose-7-phosphate  (cytosol)
   Genes: TKTL1 or TKTL2 or TKT
   Evidence: PMID 13385248, 2495942

12. MAR04477, EC 5.1.3.1
   D-xylulose-5-phosphate → ribulose-5-phosphate  (cytosol)
   Genes: RPE or RPEL1
   Evidence: PMID 15234337, 234468, 2843500 Closed in the default model.

13. MAR04567, EC 2.7.1.11
   ADP + H+ + sedoheptulose-1,7-bisphosphate → ATP + sedoheptulose-7-phosphate  (cytosol)
   Genes: PFKP or PFKL or PFKM
   Evidence: PMID 4084320, 4272358 Closed in the default model.

14. MAR04568, EC 2.7.1.11
   H+ + sedoheptulose-1,7-bisphosphate + UDP → sedoheptulose-7-phosphate + UTP  (cytosol)
   Genes: PFKP or PFKL or PFKM
   Evidence: PMID 11945275 Closed in the default model.

15. MAR04710, EC 5.4.2.7
   2-deoxy-D-ribose-1-phosphate ⇌ 2-deoxy-D-ribose-5-phosphate  (cytosol)
   Genes: PGM2 or ST20
   Evidence: PMID 3023765

16. MAR08074, EC 2.7.1.15
   ATP + deoxyribose → 2-deoxy-D-ribose-5-phosphate + ADP + H+  (cytosol)
   Genes: BABAM2 or RBKS Closed in the default model.

17. L-Arabinitol 4-Dehydrogenase, EC 3.1.1.4
   NAD+ + D-Arabitol ⇌ H+ + L-xylulose + NADH  (cytosol)
   Evidence: PMID 16435225

18. Hydrolysis of Glycylphenylalanine
   H2O + Glycyl-Phenylalanine → glycine + phenylalanine  (cytosol) Closed in the default model.

19. MAR04304, EC 1.1.1.49
   glucose-6-phosphate + NADP+ → glucono-1,5-lactone-6-phosphate + H+ + NADPH  (endoplasmic reticulum)
   Genes: G6PD
   Evidence: PMID 15774558, 16756494, 2753047, 4169027

20. MAR04623, EC 3.1.1.31
   glucono-1,5-lactone-6-phosphate + H2O → 6-phospho-D-gluconate + H+  (endoplasmic reticulum)
   Genes: H6PD or PGLS
   Evidence: PMID 3858849, 3932573, 6852020, 971315

21. MAR04473, EC 1.1.1.44
   6-phospho-D-gluconate + NADP+ → CO2 + NADPH + ribulose-5-phosphate  (endoplasmic reticulum)
   Genes: PGD
   Evidence: PMID 12398160, 1504088, 15558954, 16756494, 2753047, 3943305, 6212636, 7194116, 7225115, 7623792

22. MAR08653, EC 3.1.1.31
   glucono-1,5-lactone-6-phosphate + H+ + NADH ⇌ glucose-6-phosphate + NAD+  (endoplasmic reticulum)
   Genes: H6PD or PGLS

23. MAR04306, EC 1.1.1.49
   glucono-1,5-lactone-6-phosphate + H+ + NADPH → glucose-6-phosphate + NADP+  (cytosol)
   Genes: G6PD
   Evidence: PMID 15774558, 16756494, 2753047, 4169027 Closed in the default model.

24. Glucose 6-Phosphate Dehydrogenase
   3 glucose-6-phosphate + 3 NADP+ → 3 glucono-1,5-lactone-6-phosphate + 3 H+ + 3 NADPH  (cytosol)
   Genes: G6PD
   Evidence: PMID 4382012, 13575411

25. MAR04625, EC 3.1.1.31
   glucono-1,5-lactone-6-phosphate + H2O → 6-phospho-D-gluconate + H+  (cytosol)
   Genes: H6PD or PGLS
   Evidence: PMID 3858849, 3932573, 6852020, 971315

26. MAR04474, EC 1.1.1.44
   6-phospho-D-gluconate + NADP+ → CO2 + NADPH + ribulose-5-phosphate  (cytosol)
   Genes: PGD
   Evidence: PMID 12398160, 1504088, 15558954, 16756494, 2753047, 3943305, 6212636, 7194116, 7225115, 7623792 Closed in the default model.

27. MAR04476, EC 2.3.1.57
   6-phospho-D-gluconate + ADP + H+ ⇌ ATP + D-gluconic acid  (cytosol)
   Genes: SAT1 or SAT2
   Evidence: PMID 10978316

28. Phosphogluconate Dehydrogenase, EC 1.1.1.44
   3 6-phospho-D-gluconate + 3 NADP+ → 3 CO2 + 3 NADPH + 3 ribulose-5-phosphate  (cytosol)
   Genes: PGD
   Evidence: PMID 4382012, 13575411

29. 6-Phosphogluconolactonase, EC 3.1.1.31
   3 glucono-1,5-lactone-6-phosphate + 3 H2O → 3 6-phospho-D-gluconate + 3 H+  (cytosol)
   Genes: PGLS
   Evidence: PMID 4382012, 13575411

Genes: PRPS2, PRPS1, PRPS1L1, G6PD, BABAM2, RBKS, RPIA, PGM1, PGM2, DERA, TKTL1, TKTL2, TKT, PGD, SAT1, SAT2, RPE, RPEL1, TALDO1, PFKP, PFKL, PFKM, H6PD, PGLS, ST20, ALDH3B1, ALDH3A1, ALDH3B2, ALDH1A3

Subsystem: Pentose phosphate pathway